Organism: Saccharomyces cerevisiae S288C
Source: YMDB

Proteins
Probable 1-acyl-sn-glycerol-3-phosphate acyltransferase (SLC1, YDL052C, P33333); Glycerol-3-phosphate O-acyltransferase 1 (GPT1, YBL011W, P32784); Glycerol-3-phosphate O-acyltransferase 2 (GPT2, YKR067W, P36148); Lysophospholipid acyltransferase (ALE1, YOR175C, Q08548); CDP-diacylglycerol--glycerol-3-phosphate 3-phosphatidyltransferase (PGS1, YCL004W, P25578); Phosphatidate cytidylyltransferase (CDS1, YBR029C, P38221); Cardiolipin synthase (CRD1, YDL142C, Q07560); Lipase 5 (TGL5, YOR081C, Q12043); Lipase 4 (TGL4, YKR089C, P36165); Phosphatidylglycerophosphatase GEP4, mitochondrial (GEP4, YHR100C, P38812); Taz1p (N1NWI7); Cld1p (N1P9W4); Mitochondrial distribution and morphology protein 35 (MDM35, YKL053C-A, O60200); Mitochondrial distribution and morphology protein 10 (MDM10, YAL010C, P18409); Maintenance of mitochondrial morphology protein 1 (MMM1, YLL006W, P41800); Mitochondrial distribution and morphology protein 34 (MDM34, YGL219C, P53083); Phosphatidate cytidylyltransferase, mitochondrial (TAM41, YGR046W, P53230); Protein UPS1, mitochondrial (UPS1, YLR193C, Q05776); Lysophosphatidic acid:oleoyl-CoA acyltransferase 1 (LOA1, YPR139C, Q06508); Mitochondrial distribution and morphology protein 12 (MDM12, YOL009C, Q92328)

Metabolites
Coenzyme A; Glycerol 3-phosphate; Pyrophosphate; LPA(16:0/0:0); Cytidine triphosphate; Palmityl-CoA; Dihydroxyacetone phosphate; Cytidine monophosphate; NADPH; NADP; hexadec-2-enoyl-CoA; palmitoyl-CoA; hydron; water; phosphate; PA(16:0/16:1(9Z)); CL(12:0/14:0/16:1(11Z)/22:0); 1-MLCL(0:0/16:0/16:0/16:0); 2-MLCL(16:0/16:0/16:0/0:0); CDP-DG(12:0/14:0); CDP-DG(16:1(11Z)/22:0); PA(12:0/14:0); PGP(16:0/16:0); PG(16:0/16:0); Glycerone phosphate

Reactions of these enzymes among the pathway's metabolites
1. PA(12:0/14:0) + Hydrogen Ion + Cytidine triphosphate => Pyrophosphate + CDP-DG(12:0/14:0); enzyme: Phosphatidate cytidylyltransferase (CDS1), Phosphatidate cytidylyltransferase, mitochondrial (TAM41)
2. CDP-DG(12:0/14:0) + Glycerol 3-phosphate => PGP(16:0/16:0) + Hydrogen Ion + Cytidine monophosphate; enzyme: CDP-diacylglycerol--glycerol-3-phosphate 3-phosphatidyltransferase (PGS1)
3. PGP(16:0/16:0) + water => phosphate + PG(16:0/16:0); enzyme: Phosphatidylglycerophosphatase GEP4, mitochondrial (GEP4)
4. PG(16:0/16:0) + CDP-DG(16:1(11Z)/22:0) => Cytidine monophosphate + Hydrogen Ion + CL(12:0/14:0/16:1(11Z)/22:0); enzyme: Cardiolipin synthase (CRD1)
5. CL(12:0/14:0/16:1(11Z)/22:0) => 1-MLCL(0:0/16:0/16:0/16:0); enzyme: Cld1p (N1P9W4)
6. 2-MLCL(16:0/16:0/16:0/0:0) => CL(12:0/14:0/16:1(11Z)/22:0); enzyme: Taz1p (N1NWI7)

Pathway: Cardiolipin Biosynthesis CL(12:0/14:0/16:1(11Z)/22:0) (PW006220)